filtered-Reactions.tbl (DriesClose/Validation-PaRMMoSaHN): folate transformations I
Organism: an organism or community that the file does not name
9 reactions and 5 genes.

reaction | equation | compartment | EC | gene rule | PMID
rxn00907_c0: 5,10-methylenetetrahydrofolate:NADP+ oxidoreductase | NADP + 5-10-Methylenetetrahydrofolate <-> NADPH + 5-10-Methenyltetrahydrofolate | cytosol | 1.5.1.5 | HFBJIN_08775 | -
rxn01211_c0: 5,10-Methenyltetrahydrofolate 5-hydrolase(decyclizing) | H2O + 5-10-Methenyltetrahydrofolate <-> H+ + 10-Formyltetrahydrofolate | cytosol | 3.5.4.9 | HFBJIN_08775 | -
rxn00910_c0: 5-methyltetrahydrofolate:NADP+ oxidoreductase | H+ + NADPH + 5-10-Methylenetetrahydrofolate -> NADP + 5-Methyltetrahydrofolate | cytosol | 1.5.1.20, 1.1.1.171 | HFBJIN_09445 | -
rxn00693_c0: 5-Methyltetrahydrofolate:L-homocysteine S-methyltransferase | Homocysteine + 5-Methyltetrahydrofolate -> L-Methionine + Tetrahydrofolate | cytosol | 2.1.1.13 | HFBJIN_16100 | -
rxn00690_c0: Formate:tetrahydrofolate ligase (ADP-forming) | ATP + Formate + Tetrahydrofolate -> Phosphate + ADP + 10-Formyltetrahydrofolate | cytosol | 6.3.4.3 | HFBJIN_00610 | -
rxn00692_c0: 5,10-Methylenetetrahydrofolate:glycine hydroxymethyltransferase | H2O + Glycine + 5-10-Methylenetetrahydrofolate <-> L-Serine + Tetrahydrofolate | cytosol | 2.1.2.1 | HFBJIN_09645 | -
rxn15964_c0: 5,10-methylenetetrahydromethanopterin:glycine hydroxymethyltransferase | L-Serine + H4MPT -> H2O + Glycine + 5,10-Methylenetetrahydromethanopterin | cytosol | 2.1.2.1 | HFBJIN_09645 | -
rxn04954_c0: 5-methyltetrahydrofolate:NAD+ oxidoreductase | H+ + NADH + 5-10-Methylenetetrahydrofolate -> NAD + 5-Methyltetrahydrofolate | cytosol | 1.5.1.20, 1.1.1.171 | HFBJIN_09445 | -
rxn16206_c0: 5-methyltetrahydropteroyltri-L-glutamate:L-selenohomocysteine Se-methyltransferase | Selenohomocysteine + 5-Methyltetrahydropteroyltri-L-glutamate <-> Selenomethionine + Tetrahydropteroyltri-L-glutamate | cytosol | 2.1.1.13 | HFBJIN_16100 | -